One subsystem of AGORA2 Bartonella quintana Toulouse, a genome-scale metabolic model of Bartonella quintana Toulouse, version 2.01: 6 reactions and 10 genes.

1. Alanine Racemase, EC 5.1.1.1
   L-alanine <=> D-alanine  (cytosol)
   Genes: 283165.4.1087.peg

2. D-alanine--D-alanine ligase (EC 6.3.2.4)
   2 D-alanine + ATP => ADP + D-Alanyl-D-alanine + H+ + phosphate  (cytosol)
   Genes: 283165.6.peg.1041

3. L-Asparagine Amidohydrolase / Cyanoamino Acid Metabolism / Nitrogen Metabolism Ec:3.5.1.1 Ec:3.5.1.38
   L-asparagine + H2O => L-aspartate + Ammonium  (cytosol)
   Genes: 283165.4.223_15.peg

4. Argininosuccinate Synthase, EC 6.3.4.5
   L-aspartate + ATP + L-citrulline => AMP + N(omega)-(L-Arginino)succinate + H+ + Diphosphate  (cytosol)
   Genes: 283165.4.25_23.peg

5. Argininosuccinate Lyase, EC 4.3.2.1
   N(omega)-(L-Arginino)succinate <=> L-arginine + Fumarate  (cytosol)
   Genes: 283165.4.1430_26.peg or 283165.4.1431_26.peg or 283165.4.1432_26.peg or 283165.4.1433_26.peg or 283165.4.817_25.peg

6. Aspartate Transaminase, EC 2.6.1.1
   2-Oxoglutarate + L-aspartate <=> L-glutamate + Oxaloacetate  (cytosol)
   Genes: 283165.4.1000.peg

Genes: 283165.6.peg.1041, 283165.4.1087.peg, 283165.4.1430_26.peg, 283165.4.1431_26.peg, 283165.4.1432_26.peg, 283165.4.1433_26.peg, 283165.4.817_25.peg, 283165.4.25_23.peg, 283165.4.1000.peg, 283165.4.223_15.peg

Subsystem: Alanine and aspartate metabolism